Monobactam biosynthesis in an organism or community that the file does not name
Subsystem of cmtKEGG (sysbiomics/Cordyceps_militaris-GEM), a genome-scale metabolic model of an organism or community that the file does not name. It holds 3 reactions and 4 genes.

reaction | equation | compartment | EC | gene rule | PMID
ATP:L-aspartate 4-phosphotransferase | ATP + L-Aspartate <=> ADP + 4-Phospho-L-aspartate | system | 2.7.2.4 | CCM_03898 or CCM_09199 | -
ATP:sulfate adenylyltransferase | ATP + Sulfate <=> Diphosphate + Adenylyl sulfate | system | 2.7.7.4 | CCM_06434 | -
L-aspartate-4-semialdehyde hydro-lyase [adding pyruvate and cyclizing; (2S,4S)-4-hydroxy-2,3,4,5-tetrahydrodipicolinate-forming] | Pyruvate + L-Aspartate 4-semialdehyde <=> H2O + (2S,4S)-4-Hydroxy-2,3,4,5-tetrahydrodipicolinate | system | 4.3.3.7 | CCM_08247 | -

Genes: CCM_03898, CCM_09199, CCM_06434, CCM_08247